SRR9205623.asm1 (Gibbons-Lab/2021_microbiome_course_data): Redox Metabolism
Organism: an organism or community that the file does not name
4 reactions and 4 genes.
The model file names no subsystems; reactions are grouped by the subsystem or pathway that their identifiers have in BiGG, VMH, KEGG or MetaCyc, so a group may be only a fragment of its pathway.

1. CYTBD2
   2 H+ [cytosol] + Menaquinol 8 [cytosol] + 0.5 O2 [cytosol] → H2O [cytosol] + 2 H+ [extracellular space] + Menaquinone 8 [cytosol]
   Genes: k141_25_78 and k141_35_70
   MetaNetX MNXR97032

2. Nitronate Monooxygenase
   Ethanolamine + Reduced FMN + O2 → Acetaldehyde + FMN C17H19N4O9P + Nitrite + 6 H+  (cytosol)
   Genes: k141_5_20

3. CMCBTFL
   Carboxymycobactin T (R=8 carbon, final carbon is carboxyl group) [cytosol] + Iron (Fe3+) [extracellular space] → Iron(III) chelated carboxymycobactin T (R=8 carbon, final carbon is carboxyl group) [cytosol]
   Genes: k141_39_11
   MetaNetX MNXR96798

4. CMCBTFU
   Iron(III) chelated carboxymycobactin T (R=8 carbon, final carbon is carboxyl group) → Carboxymycobactin T (R=8 carbon, final carbon is carboxyl group) + Iron (Fe3+) + H+  (cytosol)
   Genes: k141_39_11
   MetaNetX MNXR96799